Propanoate metabolism in Escherichia coli UMNK88
Subsystem of Path2Models BMID000000142722, a genome-scale metabolic model of Escherichia coli UMNK88. It holds 21 reactions and 32 genes.
The model assigns no subsystems; reactions are grouped by the KEGG pathway of their KEGG reaction, so a group may be only a fragment of its pathway. Arrows are two-way because the pipeline did not curate directions.

1. 3-Hydroxypropionyl-CoA hydro-lyase (MNXR4458_i), EC 4.2.1.116, 4.2.1.17
   H2O + acryloyl-CoA(4-) ⇌ 3-hydroxypropanoyl-CoA(4-)  (intracellular)
   Genes: UMNK88_1800 or UMNK88_2893 or UMNK88_4674

2. beta-alanine:2-oxoglutarate aminotransferase (MNXR32735_i), EC 2.6.1.19, 2.6.1.55
   3-oxopropanoate + L-glutamate ⇌ beta-alanine zwitterion + 2-oxoglutarate  (intracellular)
   Genes: UMNK88_1638 or UMNK88_3331

3. L-Alanine:3-oxopropanoate aminotransferase (MNXR738_i), EC 2.6.1.18
   3-oxopropanoate + L-alanine zwitterion ⇌ beta-alanine zwitterion + pyruvate  (intracellular)
   Genes: UMNK88_1638 or UMNK88_3331

4. (2S,3R)-3-hydroxybutane-1,2,3-tricarboxylate pyruvate-lyase (succinate-forming) (MNXR3442_i), EC 4.1.3.30
   pyruvate + succinate(2-) ⇌ (2S,3R)-3-hydroxybutane-1,2,3-tricarboxylate  (intracellular)
   Genes: UMNK88_380

5. (2S,3R)-3-Hydroxybutane-1,2,3-tricarboxylate hydro-lyase (MNXR3548_i), EC 4.2.1.99
   (2S,3R)-3-hydroxybutane-1,2,3-tricarboxylate ⇌ (Z)-but-2-ene-1,2,3-tricarboxylate + H2O  (intracellular)
   Genes: UMNK88_116

6. 2-Hydroxybutane-1,2,3-tricarboxylate hydro-lyase (MNXR3440_i), EC 4.2.1.79
   (2R,3S)-2-methylcitrate ⇌ (Z)-but-2-ene-1,2,3-tricarboxylate + H2O  (intracellular)
   Genes: UMNK88_382

7. glycerone-phosphate phosphate-lyase (methylglyoxal-forming) (MNXR3520_i), EC 4.2.3.3
   methylglyoxal + phosphate ⇌ glycerone phosphate  (intracellular)
   Genes: UMNK88_1117

8. Propane-1,2-diol:NAD+ oxidoreductase (MNXR15004_i), EC 1.1.1.77
   H(+) + NADH(2-) + (S)-lactaldehyde ⇌ propane-1,2-diol + NAD(+)  (intracellular)
   Genes: UMNK88_3484

9. Acetyl-CoA:carbon-dioxide ligase (ADP-forming) (MNXR358_i), EC 6.4.1.2
   H(+) + malonyl-CoA(5-) + ADP + phosphate ⇌ acetyl-CoA(4-) + ATP + bicarbonate  (intracellular)
   Genes: UMNK88_190 or UMNK88_2867 or UMNK88_4015 or UMNK88_4016

10. Acetyl-CoA:acetyl-CoA C-acetyltransferase (MNXR341_i), EC 2.3.1.16, 2.3.1.9
   CoA + acetoacetyl-CoA(4-) ⇌ 2 acetyl-CoA(4-)  (intracellular)
   Genes: UMNK88_2773 or UMNK88_3529

11. Acetoacetyl-CoA:acetate CoA-transferase (MNXR340_i), EC 2.8.3.8
   acetoacetate + acetyl-CoA(4-) ⇌ acetoacetyl-CoA(4-) + acetate  (intracellular)
   Genes: UMNK88_2770 or UMNK88_2771

12. ATP:propanoate phosphotransferase (MNXR4375_i), EC 2.7.2.1, 2.7.2.15
   ATP + propionate ⇌ propanoyl phosphate + ADP  (intracellular)
   Genes: UMNK88_3870 or UMNK88_2847

13. propanoyl-CoA:phosphate propanoyltransferase (MNXR4501_i), EC 2.3.1.8, 2.3.1.n10
   CoA + propanoyl phosphate ⇌ propionyl-CoA(4-) + phosphate  (intracellular)
   Genes: UMNK88_2848

14. propanoyl-CoA:formate C-propanoyltransferase (MNXR3938_i), EC 2.3.1.54
   formate + propionyl-CoA(4-) ⇌ CoA + 2-oxobutanoate  (intracellular)
   Genes: UMNK88_1055 or UMNK88_3869 or UMNK88_4789 or UMNK88_863

15. (S)-methylmalonyl-CoA carboxy-lyase (propanoyl-CoA-forming) (MNXR3600_i), EC 4.1.1.41
   H(+) + (S)-methylmalonyl-CoA(5-) ⇌ CO(2) + propionyl-CoA(4-)  (intracellular)
   Genes: UMNK88_3614

16. Propionyladenylate:CoA propionyltransferase (MNXR5630_i), EC 6.2.1.1, 6.2.1.17
   H(+) + AMP + propionyl-CoA(4-) ⇌ CoA + propanoyl-AMP(1-)  (intracellular)
   Genes: UMNK88_383 or UMNK88_4930

17. ATP:propanoate adenylyltransferase (MNXR5887_i), EC 2.8.3.1, 6.2.1.1, 6.2.1.17
   H(+) + ATP + propionate ⇌ diphosphate(3-) + propanoyl-AMP(1-)  (intracellular)
   Genes: UMNK88_383 or UMNK88_4930

18. propanoyl-CoA:oxaloacetate C-propanoyltransferase (thioester-hydrolysing, 1-carboxyethyl-forming) (MNXR3444_i), EC 2.3.3.5, 4.1.3.31
   H2O + oxaloacetate + propionyl-CoA(4-) ⇌ H(+) + (2R,3S)-2-methylcitrate + CoA  (intracellular)
   Genes: UMNK88_381

19. Succinate:CoA ligase (ADP-forming) (MNXR4958_i), EC 6.2.1.4, 6.2.1.5
   ADP + phosphate + succinyl-CoA(5-) ⇌ CoA + succinate(2-) + ATP  (intracellular)
   Genes: UMNK88_764 or UMNK88_765

20. Succinate:CoA ligase (GDP-forming) (MNXR55927_i), EC 6.2.1.4
   H(+) + CoA + succinate(2-) + GTP ⇌ GDP(2-) + phosphate + succinyl-CoA(5-)  (intracellular)
   Genes: UMNK88_764 or UMNK88_765

21. (R)-Methylmalonyl-CoA CoA-carbonylmutase (MNXR3604_i), EC 5.4.99.2
   succinyl-CoA(5-) ⇌ (R)-methylmalonyl-CoA(5-)  (intracellular)
   Genes: UMNK88_3612

Genes: UMNK88_764, UMNK88_765, UMNK88_2773, UMNK88_3529, UMNK88_3612, UMNK88_1800, UMNK88_2893, UMNK88_4674, UMNK88_1638, UMNK88_3331, UMNK88_1117, UMNK88_3484, UMNK88_190, UMNK88_2867, UMNK88_4015, UMNK88_4016, UMNK88_2848, UMNK88_1055, UMNK88_3869, UMNK88_4789, UMNK88_863, UMNK88_3870, UMNK88_2847, UMNK88_382, UMNK88_116, UMNK88_3614, UMNK88_383, UMNK88_4930, UMNK88_380, UMNK88_381, UMNK88_2770, UMNK88_2771